A KEGG organism pathway
Organism: Sphingomonas taxi (Prokaryotes > Bacteria > Alphaproteobacteria > Sphingomonas) (part 2 of 3)
Derived from the reference map by orthology, which does not show that the pathway is active here.

## Reaction sequence 17 (genes listed for only part of it)
(3) 4-Hydroxy-3-polyprenylbenzoate <=> 2-Polyprenylphenol. Reaction R04985. No gene is listed for this step.
(4) 2-Polyprenylphenol <=> 2-Polyprenyl-6-hydroxyphenol. Reaction R08768. No gene is listed for this step.
(5) 2-Polyprenyl-6-hydroxyphenol <=> 2-Polyprenyl-6-methoxyphenol. 2-Polyprenyl-6-hydroxyphenol + S-Adenosyl-L-methionine <=> 2-Polyprenyl-6-methoxyphenol + S-Adenosyl-L-homocysteine (R08769, EC 2.1.1.222). Catalysed by 2-polyprenyl-6-hydroxyphenyl methylase / 3-demethylubiquinone-9 3-methyltransferase: MC45_15445.
(6) 2-Polyprenyl-6-methoxyphenol <=> 2-Methoxy-6-all-trans-polyprenyl-1,4-benzoquinol. 2-Polyprenyl-6-methoxyphenol + Oxygen <=> 2-Methoxy-6-all-trans-polyprenyl-1,4-benzoquinol + H2O (R12658, EC 1.14.13.-). Catalysed by 2-octaprenyl-6-methoxyphenol hydroxylase: MC45_14470.
(7) 2-Methoxy-6-all-trans-polyprenyl-1,4-benzoquinol <=> 5-Methoxy-2-methyl-3-(all-trans-polyprenyl)benzene-1,4-diol. S-Adenosyl-L-methionine + 2-Methoxy-6-all-trans-polyprenyl-1,4-benzoquinol <=> S-Adenosyl-L-homocysteine + 5-Methoxy-2-methyl-3-(all-trans-polyprenyl)benzene-1,4-diol (R09737, EC 2.1.1.201). Catalysed by demethylmenaquinone methyltransferase / 2-methoxy-6-polyprenyl-1,4-benzoquinol methylase: ubiE (MC45_01790).
(8) 5-Methoxy-2-methyl-3-(all-trans-polyprenyl)benzene-1,4-diol <=> 3-Demethylubiquinol. 5-Methoxy-2-methyl-3-(all-trans-polyprenyl)benzene-1,4-diol + Reduced acceptor + Oxygen <=> 3-Demethylubiquinol + Acceptor + H2O (R12067, EC 1.14.99.60). Catalysed by 3-demethoxyubiquinol 3-hydroxylase: MC45_15130.
(9) 3-Demethylubiquinol <=> Ubiquinol. S-Adenosyl-L-methionine + 3-Demethylubiquinol <=> S-Adenosyl-L-homocysteine + Ubiquinol (R12657, EC 2.1.1.64). Catalysed by 2-polyprenyl-6-hydroxyphenyl methylase / 3-demethylubiquinone-9 3-methyltransferase: MC45_15445.

## Reaction sequence 18 (genes listed for only part of it)
(1) L-Glutamyl-tRNA(Glu) <=> (S)-4-Amino-5-oxopentanoate. Reaction R04109. No gene is listed for this step.
(2) (S)-4-Amino-5-oxopentanoate <=> 5-Aminolevulinate. Reaction R02272. No gene is listed for this step.
(3) 5-Aminolevulinate <=> Porphobilinogen. Reaction R00036 (MC45_02355), as in step 4 of reaction sequence 16.
(4) Porphobilinogen <=> Hydroxymethylbilane. Reaction R00084 (MC45_14110), as in step 5 of reaction sequence 16.
(5) Hydroxymethylbilane <=> Uroporphyrinogen III. Reaction R03165 (MC45_14115), as in step 6 of reaction sequence 16.
(6) Uroporphyrinogen III <=> Precorrin 2. 2 S-Adenosyl-L-methionine + Uroporphyrinogen III <=> 2 S-Adenosyl-L-homocysteine + Precorrin 2 (R03194, EC 2.1.1.107). Catalysed by uroporphyrin-III C-methyltransferase / precorrin-2 dehydrogenase / sirohydrochlorin ferrochelatase: MC45_13320; uroporphyrin-III C-methyltransferase: MC45_16150.
(7) Precorrin 2 <=> Sirohydrochlorin. Precorrin 2 + NAD+ <=> Sirohydrochlorin + NADH + H+ (R03947, EC 1.3.1.76). Catalysed by uroporphyrin-III C-methyltransferase / precorrin-2 dehydrogenase / sirohydrochlorin ferrochelatase: MC45_13320.
(8) Sirohydrochlorin <=> Siroheme. Siroheme + 2 H+ <=> Fe2+ + Sirohydrochlorin (R02864, EC 4.99.1.4). Catalysed by uroporphyrin-III C-methyltransferase / precorrin-2 dehydrogenase / sirohydrochlorin ferrochelatase: MC45_13320.

## Reaction sequence 19 (genes listed for only part of it)
(1) Ammonia <=> L-Glutamine. ATP + L-Glutamate + Ammonia <=> ADP + Orthophosphate + L-Glutamine (R00253, EC 6.3.1.2). Catalysed by glutamine synthetase: glnA (MC45_05750).
(2) L-Glutamine <=> Carbamoyl phosphate. 2 ATP + L-Glutamine + HCO3- + H2O <=> 2 ADP + Orthophosphate + L-Glutamate + Carbamoyl phosphate (R00575, EC 6.3.5.5). Catalysed by carbamoyl-phosphate synthase large subunit: MC45_06235; carbamoyl-phosphate synthase small subunit: MC45_06245.
(3) Carbamoyl phosphate <=> L-Citrulline. Carbamoyl phosphate + L-Ornithine <=> Orthophosphate + L-Citrulline (R01398, EC 2.1.3.3). Catalysed by ornithine carbamoyltransferase: MC45_09110.
(4) L-Citrulline <=> N-(L-Arginino)succinate. ATP + L-Citrulline + L-Aspartate <=> AMP + Diphosphate + N-(L-Arginino)succinate (R01954, EC 6.3.4.5). Catalysed by argininosuccinate synthase: MC45_07930.
(5) N-(L-Arginino)succinate <=> L-Arginine. N-(L-Arginino)succinate <=> Fumarate + L-Arginine (R01086, EC 4.3.2.1). Catalysed by argininosuccinate lyase: MC45_13335.
(6) L-Arginine <=> CO2 + Ammonia. Reaction R13308. No gene is listed for this step.

## Reaction sequence 20
(1) Chorismate <=> Prephenate (R01715, EC 5.4.99.5). Catalysed by chorismate mutase: MC45_09755.
(2) Prephenate <=> Phenylpyruvate. Prephenate <=> Phenylpyruvate + H2O + CO2 (R01373, EC 4.2.1.51). Catalysed by prephenate dehydratase: MC45_10450.
(3) Phenylpyruvate <=> L-Phenylalanine. L-Phenylalanine + 2-Oxoglutarate <=> Phenylpyruvate + L-Glutamate (R00694, EC 2.6.1.1, 2.6.1.9). Catalysed by aspartate aminotransferase: MC45_08055; histidinol-phosphate aminotransferase: MC45_14295.

## Reaction sequence 21 (genes listed for only part of it)
(1) L-Valine <=> 3-Methyl-2-oxobutanoic acid. Reaction R01214 (MC45_01955), as in step 5 of reaction sequence 1.
(2) 3-Methyl-2-oxobutanoic acid <=> 2-Dehydropantoate. 5,10-Methylenetetrahydrofolate + 3-Methyl-2-oxobutanoic acid + H2O <=> Tetrahydrofolate + 2-Dehydropantoate (R01226, EC 2.1.2.11). Catalysed by 3-methyl-2-oxobutanoate hydroxymethyltransferase: MC45_06655.
(3) 2-Dehydropantoate <=> (R)-Pantoate. Reaction R02472. No gene is listed for this step.
(4) New starting compound: L-Aspartate <=> beta-Alanine. Reaction R00489. No gene is listed for this step.
(5) (R)-Pantoate + beta-Alanine <=> Pantothenate. ATP + (R)-Pantoate + beta-Alanine <=> AMP + Diphosphate + Pantothenate (R02473, EC 6.3.2.1). Catalysed by pantoate--beta-alanine ligase: MC45_17195.

## Reaction sequence 22 (genes listed for only part of it)
(1) Dimethylallyl diphosphate + Isopentenyl diphosphate <=> Geranyl diphosphate. Dimethylallyl diphosphate + Isopentenyl diphosphate <=> Diphosphate + Geranyl diphosphate (R01658, EC 2.5.1.1). Catalysed by farnesyl diphosphate synthase: MC45_16265.
(2) Geranyl diphosphate + Isopentenyl diphosphate <=> trans,trans-Farnesyl diphosphate. Geranyl diphosphate + Isopentenyl diphosphate <=> Diphosphate + trans,trans-Farnesyl diphosphate (R02003, EC 2.5.1.10). Catalysed by farnesyl diphosphate synthase: MC45_16265.
(3) trans,trans-Farnesyl diphosphate + Isopentenyl diphosphate <=> Geranylgeranyl diphosphate. Reaction R02061. No gene is listed for this step.

## Reaction sequence 23 (genes listed for only part of it)
(1) D-Glucose 1-phosphate <=> dTDP-glucose. dTTP + D-Glucose 1-phosphate <=> Diphosphate + dTDP-glucose (R02328, EC 2.7.7.24). Catalysed by glucose-1-phosphate thymidylyltransferase: MC45_17745.
(2) dTDP-glucose <=> dTDP-4-oxo-6-deoxy-D-glucose. dTDP-glucose <=> dTDP-4-oxo-6-deoxy-D-glucose + H2O (R06513, EC 4.2.1.46). Catalysed by dTDP-glucose 4,6-dehydratase: MC45_17740.
(3) dTDP-4-oxo-6-deoxy-D-glucose <=> dTDP-4-dehydro-beta-L-rhamnose. Reaction R06514. No gene is listed for this step.
(4) dTDP-4-dehydro-beta-L-rhamnose <=> dTDP-L-rhamnose. Reaction R02777. No gene is listed for this step.

## Reaction sequence 24 (genes listed for only part of it)
(1) Lycopene <=> delta-Carotene. Reaction R06963. No gene is listed for this step.
(2) delta-Carotene <=> alpha-Carotene (R06962, EC 5.5.1.19). Catalysed by lycopene beta-cyclase: MC45_14765.
(3) alpha-Carotene <=> Zeinoxanthin. alpha-Carotene + 2 Reduced ferredoxin + H+ + Oxygen <=> Zeinoxanthin + 2 Oxidized ferredoxin + H2O (R07530, EC 1.14.15.24). Catalysed by beta-carotene 3-hydroxylase: MC45_05470, MC45_13565.
(4) Zeinoxanthin <=> Lutein. Reaction R07531. No gene is listed for this step.

## Further reactions
- Delta7-Avenasterol <=> 5-Dehydroavenasterol. Delta7-Avenasterol + 2 Ferrocytochrome b5 + Oxygen + 2 H+ <=> 5-Dehydroavenasterol + 2 Ferricytochrome b5 + 2 H2O (R07486, EC 1.14.19.20). Catalysed by Delta7-sterol 5-desaturase: MC45_14775.
- Episterol <=> 5-Dehydroepisterol. Episterol + 2 Ferrocytochrome b5 + Oxygen + 2 H+ <=> 5-Dehydroepisterol + 2 Ferricytochrome b5 + 2 H2O (R07491, EC 1.14.19.20). Catalysed by Delta7-sterol 5-desaturase: MC45_14775.
- 3-Oxo-OPC8-CoA <=> OPC6-CoA. OPC6-CoA + Acetyl-CoA <=> CoA + 3-Oxo-OPC8-CoA (R07891, EC 2.3.1.16). Catalysed by acetyl-CoA acyltransferase: MC45_06870, MC45_00695.
- 3-Oxo-OPC6-CoA <=> OPC4-CoA. OPC4-CoA + Acetyl-CoA <=> CoA + 3-Oxo-OPC6-CoA (R07895, EC 2.3.1.16). Catalysed by acetyl-CoA acyltransferase: MC45_06870, MC45_00695.
- 3-Oxo-OPC4-CoA <=> (+)-7-Isojasmonic acid CoA. (+)-7-Isojasmonic acid CoA + Acetyl-CoA <=> CoA + 3-Oxo-OPC4-CoA (R07899, EC 2.3.1.16). Catalysed by acetyl-CoA acyltransferase: MC45_06870, MC45_00695.
- Acetyl-CoA <=> Acetoacetyl-CoA. 2 Acetyl-CoA <=> CoA + Acetoacetyl-CoA (R00238, EC 2.3.1.16, 2.3.1.9). Catalysed by acetyl-CoA C-acetyltransferase: MC45_06870, MC45_06975, MC45_10320, MC45_16575; acetyl-CoA acyltransferase: MC45_06870, MC45_00695.
- 2-Phosphoglycolate <=> Glycolate. 2-Phosphoglycolate + H2O <=> Glycolate + Orthophosphate (R01334, EC 3.1.3.18). Catalysed by phosphoglycolate phosphatase: MC45_10725, MC45_11965.
- Hydrogen peroxide <=> Oxygen. 2 Hydrogen peroxide <=> Oxygen + 2 H2O (R00009, EC 1.11.1.6). Catalysed by catalase: MC45_11390.
- Glycine <=> L-Serine. 5,10-Methylenetetrahydrofolate + Glycine + H2O <=> Tetrahydrofolate + L-Serine (R00945, EC 2.1.2.1). Catalysed by glycine hydroxymethyltransferase: glyA (MC45_12805).
- Hydroxypyruvate <=> D-Glycerate. D-Glycerate + NAD+ <=> Hydroxypyruvate + NADH + H+ (R01388, EC 1.1.1.26). Catalysed by glyoxylate reductase: MC45_06985.
- Glycine <=> Ammonia. Glycine + Tetrahydrofolate + NAD+ <=> 5,10-Methylenetetrahydrofolate + Ammonia + CO2 + NADH + H+ (R01221, EC 1.4.1.27). Catalysed by glycine cleavage system P protein (glycine dehydrogenase) subunit 1: MC45_05610; glycine cleavage system P protein (glycine dehydrogenase) subunit 2: MC45_05605; dihydrolipoyl dehydrogenase: MC45_03500, MC45_09370; glycine cleavage system T protein (aminomethyltransferase): MC45_05620; glycine cleavage system H protein: MC45_05615.
- Demethylmenaquinol <=> Menaquinol. Demethylmenaquinol + S-Adenosyl-L-methionine <=> Menaquinol + S-Adenosyl-L-homocysteine (R09736, EC 2.1.1.163). Catalysed by demethylmenaquinone methyltransferase / 2-methoxy-6-polyprenyl-1,4-benzoquinol methylase: ubiE.
- D-Fructose 6-phosphate <=> D-Mannose 6-phosphate. D-Mannose 6-phosphate <=> D-Fructose 6-phosphate (R00772, EC 5.3.1.8). Catalysed by mannose-6-phosphate isomerase: MC45_03205.
- D-Mannose 6-phosphate <=> D-Mannose 1-phosphate (R01818, EC 5.4.2.8). Catalysed by phosphomannomutase: MC45_17180.
- D-Mannose 1-phosphate <=> GDP-mannose. GTP + D-Mannose 1-phosphate <=> Diphosphate + GDP-mannose (R00885, EC 2.7.7.13). Catalysed by mannose-1-phosphate guanylyltransferase: MC45_08850.
- L-Galactose <=> L-Galactono-1,4-lactone. L-Galactose + NAD+ <=> L-Galactono-1,4-lactone + NADH + H+ (R07675, EC 1.1.1.122). Catalysed by D-threo-aldose 1-dehydrogenase: MC45_18180.
- Glycine <=> 5-Aminolevulinate. Succinyl-CoA + Glycine <=> 5-Aminolevulinate + CoA + CO2 (R00830, EC 2.3.1.37). Catalysed by 5-aminolevulinate synthase: MC45_12820.
- Anthraniloyl-CoA <=> 2-Methylquinolin-4-ol. Anthraniloyl-CoA + 2 Malonyl-CoA <=> 2-Methylquinolin-4-ol + 3 CO2 + 3 CoA (R12049, EC 2.3.1.-). Catalysed by acyl carrier protein: MC45_03820, MC45_04350, MC45_07600.
- Indoleglycerol phosphate <=> Indole. Indoleglycerol phosphate <=> Indole + D-Glyceraldehyde 3-phosphate (R02340, EC 4.2.1.20). Catalysed by tryptophan synthase alpha chain: trpA; tryptophan synthase beta chain: MC45_03625.
- L-Methionine <=> S-Adenosyl-L-methionine. Orthophosphate + Diphosphate + S-Adenosyl-L-methionine <=> ATP + L-Methionine + H2O (R00177, EC 2.5.1.6). Catalysed by S-adenosylmethionine synthetase: MC45_09490.
- L-Tryptophan <=> 7-Chloro-L-tryptophan. L-Tryptophan + FADH2 + Cl- + Oxygen + H+ <=> 7-Chloro-L-tryptophan + FAD + 2 H2O (R09570, EC 1.14.19.9). Catalysed by tryptophan 7-halogenase: MC45_01225, MC45_01980, MC45_04520, MC45_07120, MC45_07125, MC45_07130, MC45_07135, MC45_09815, MC45_09820, MC45_09825, MC45_12650, MC45_13060, MC45_16000, MC45_16045, MC45_17590.
- L-Arogenate <=> L-Tyrosine. L-Arogenate + NAD+ <=> L-Tyrosine + CO2 + NADH + H+ (R00732, EC 1.3.1.43). Catalysed by cyclohexadieny/prephenate dehydrogenase: MC45_14300.
- L-Arogenate <=> L-Phenylalanine. L-Arogenate <=> L-Phenylalanine + H2O + CO2 (R00691, EC 4.2.1.51). Catalysed by prephenate dehydratase: MC45_10450.
- L-Glutamate + L-Cysteine => gamma-L-Glutamyl-L-cysteine. ATP + L-Glutamate + L-Cysteine <=> ADP + Orthophosphate + gamma-L-Glutamyl-L-cysteine (R00894, EC 6.3.2.2). Catalysed by glutamate---cysteine ligase: MC45_03280.
- L-Histidine => Hercynine. L-Histidine + 3 S-Adenosyl-L-methionine + H+ <=> Hercynine + 3 S-Adenosyl-L-homocysteine (R01169, EC 2.1.1.44). Catalysed by L-histidine Nalpha-methyltransferase: MC45_13975.
- trans,trans-Farnesyl diphosphate <=> di-trans,poly-cis-Undecaprenyl diphosphate. trans,trans-Farnesyl diphosphate + 8 Isopentenyl diphosphate <=> di-trans,poly-cis-Undecaprenyl diphosphate + 8 Diphosphate (R06447, EC 2.5.1.31). Catalysed by undecaprenyl diphosphate synthase: MC45_04155.
- trans,trans-Farnesyl diphosphate <=> all-trans-Octaprenyl diphosphate. trans,trans-Farnesyl diphosphate + 5 Isopentenyl diphosphate <=> all-trans-Octaprenyl diphosphate + 5 Diphosphate (R09248, EC 2.5.1.90). Catalysed by octaprenyl-diphosphate synthase: MC45_09750.
- Acyl-carrier protein + Malonyl-CoA <=> Malonyl-[acyl-carrier protein]. Malonyl-CoA + Acyl-carrier protein <=> CoA + Malonyl-[acyl-carrier protein] (R01626, EC 2.3.1.39). Catalysed by [acyl-carrier-protein] S-malonyltransferase: MC45_04365, MC45_04620.
- Acetyl-CoA <=> Malonyl-CoA. ATP + Acetyl-CoA + HCO3- <=> ADP + Orthophosphate + Malonyl-CoA (R00742, EC 6.4.1.2). Catalysed by acetyl-CoA carboxylase, biotin carboxylase subunit: MC45_05735; acetyl-CoA carboxylase carboxyl transferase subunit alpha: MC45_02290; acetyl-CoA carboxylase carboxyl transferase subunit beta: MC45_03635; acetyl-CoA carboxylase biotin carboxyl carrier protein: MC45_05730.
- Acetate <=> Acetyl-CoA. ATP + Acetate + CoA <=> AMP + Diphosphate + Acetyl-CoA (R00235, EC 6.2.1.1). Catalysed by acetyl-CoA synthetase: MC45_03135, MC45_04570.
- Propanoyl-CoA + Acetyl-CoA <=> 2-Methylacetoacetyl-CoA. Propanoyl-CoA + Acetyl-CoA <=> CoA + 2-Methylacetoacetyl-CoA (R00927, EC 2.3.1.16). Catalysed by acetyl-CoA acyltransferase: MC45_06870, MC45_00695.
- cis-beta-D-Glucosyl-2-hydroxycinnamate <=> cis-2-Hydroxycinnamate. cis-beta-D-Glucosyl-2-hydroxycinnamate + H2O <=> cis-2-Hydroxycinnamate + D-Glucose (R04998, EC 3.2.1.21). Catalysed by beta-glucosidase: MC45_00365, MC45_04535, MC45_06130, MC45_07190, MC45_07330, MC45_07335, MC45_08880, MC45_09810, MC45_12660, MC45_16035, MC45_16065, MC45_16815; beta-glucosidase: MC45_07325.
- Malonyl-CoA <=> Dodecanoyl-[acyl-carrier protein]. Malonyl-CoA + Acetyl-CoA <=> Dodecanoyl-[acyl-carrier protein] (R11671). Catalysed by 3-oxoacyl-[acyl-carrier protein] reductase: MC45_01055, MC45_04355, MC45_11035; enoyl-[acyl-carrier protein] reductase I: MC45_10390; [acyl-carrier-protein] S-malonyltransferase: MC45_04365, MC45_04620.
- L-Aspartate <=> Oxaloacetate. L-Aspartate + 2-Oxoglutarate <=> Oxaloacetate + L-Glutamate (R00355, EC 2.6.1.1). Catalysed by aspartate aminotransferase: MC45_08055.
- Oxaloacetate <=> Phosphoenolpyruvate. ATP + Oxaloacetate <=> ADP + Phosphoenolpyruvate + CO2 (R00341, EC 4.1.1.49). Catalysed by phosphoenolpyruvate carboxykinase (ATP): MC45_02900.
- Pyruvate <=> Phosphoenolpyruvate. ATP + Pyruvate <=> ADP + Phosphoenolpyruvate (R00200, EC 2.7.1.40). Catalysed by pyruvate kinase: MC45_13810.
- Pyruvate <=> Acetyl-CoA. Pyruvate + CoA + NAD+ <=> Acetyl-CoA + CO2 + NADH + H+ (R00209, EC 1.2.1.104). Catalysed by pyruvate dehydrogenase E1 component subunit alpha: MC45_00710; pyruvate dehydrogenase E1 component subunit beta: MC45_00715; dihydrolipoyl dehydrogenase: MC45_03500, MC45_09370; pyruvate dehydrogenase E2 component (dihydrolipoyllysine-residue acetyltransferase): MC45_09385.
- Sinapyl alcohol <=> Syringyl lignin (R03919, EC 1.11.1.21). Catalysed by catalase-peroxidase: MC45_07775.
- Dopamine <=> 3,4-Dihydroxyphenylacetaldehyde. Dopamine + H2O + Oxygen <=> 3,4-Dihydroxyphenylacetaldehyde + Ammonia + Hydrogen peroxide (R04300, EC 1.4.3.4). Catalysed by monoamine oxidase: MC45_06545, MC45_14400.
- L-Tyrosine <=> 3-(4-Hydroxyphenyl)pyruvate. L-Tyrosine + 2-Oxoglutarate <=> 3-(4-Hydroxyphenyl)pyruvate + L-Glutamate (R00734, EC 2.6.1.1, 2.6.1.9). Catalysed by aspartate aminotransferase: MC45_08055; histidinol-phosphate aminotransferase: MC45_14295.
- Coniferyl alcohol <=> Guaiacyl lignin (R02596, EC 1.11.1.21). Catalysed by catalase-peroxidase: MC45_07775.
- 4-Coumaryl alcohol <=> p-Hydroxyphenyl lignin (R04007, EC 1.11.1.21). Catalysed by catalase-peroxidase: MC45_07775.
- all-trans-Neurosporene <=> beta-Zeacarotene (R04801, EC 5.5.1.19). Catalysed by lycopene beta-cyclase: MC45_14765.
- Dimethylallyl diphosphate <=> tRNA containing 6-isopentenyladenosine. Dimethylallyl diphosphate + tRNA adenine <=> Diphosphate + tRNA containing 6-isopentenyladenosine (R01122, EC 2.5.1.75). Catalysed by tRNA dimethylallyltransferase: MC45_08625.
- Dimethylallyl diphosphate <=> 1-Hydroxy-2-methyl-2-butenyl 4-diphosphate. Dimethylallyl diphosphate + 2 Oxidized ferredoxin + H2O <=> 1-Hydroxy-2-methyl-2-butenyl 4-diphosphate + 2 Reduced ferredoxin + 2 H+ (R08210, EC 1.17.7.4). Catalysed by 4-hydroxy-3-methylbut-2-en-1-yl diphosphate reductase: ispH.
- Menaquinone <=> Menaquinol. Menaquinone + H+ + NADH <=> Menaquinol + NAD+ (R02964, EC 1.6.5.2). Catalysed by NAD(P)H dehydrogenase (quinone): MC45_09520.
- Isochorismate <=> Salicylate. Isochorismate <=> Salicylate + Pyruvate (R06602, EC 4.2.99.21). Catalysed by isochorismate pyruvate lyase: MC45_12790.
- Phylloquinol <=> Phylloquinone. Phylloquinone + NADH + H+ <=> Phylloquinol + NAD+ (R03816, EC 1.6.5.2). Catalysed by NAD(P)H dehydrogenase (quinone): MC45_09520.
- L-Valine <=> 3-Methyl-2-oxobutanoic acid. L-Valine + H2O + NAD+ <=> 3-Methyl-2-oxobutanoic acid + Ammonia + NADH + H+ (R01434, EC 1.4.1.9). Catalysed by leucine dehydrogenase: MC45_03925.
- L-Isoleucine <=> (S)-3-Methyl-2-oxopentanoic acid. L-Isoleucine + NAD+ + H2O <=> (S)-3-Methyl-2-oxopentanoic acid + Ammonia + NADH + H+ (R02196, EC 1.4.1.9). Catalysed by leucine dehydrogenase: MC45_03925.
- 2-Oxoglutarate <=> Succinyl-CoA. 2-Oxoglutarate + CoA + NAD+ <=> Succinyl-CoA + CO2 + NADH + H+ (R08549, EC 1.2.1.105). Catalysed by 2-oxoglutarate dehydrogenase E1 component: sucA (MC45_03515); dihydrolipoyl dehydrogenase: MC45_03500, MC45_09370.
- L-Glutamate <=> 2-Oxoglutarate. 2 L-Glutamate + NADP+ <=> L-Glutamine + 2-Oxoglutarate + NADPH + H+ (R00114, EC 1.4.1.13). Catalysed by glutamate synthase (NADPH) large chain: MC45_17445; glutamate synthase (NADPH) small chain: MC45_17430.
- L-Glutamate <=> L-Glutamyl 5-phosphate. ATP + L-Glutamate <=> ADP + L-Glutamyl 5-phosphate (R00239, EC 2.7.2.11). Catalysed by glutamate 5-kinase: MC45_07590.
- L-Glutamate <=> N-Acetyl-L-glutamate. Acetyl-CoA + L-Glutamate <=> CoA + N-Acetyl-L-glutamate (R00259, EC 2.3.1.1). Catalysed by glutamate N-acetyltransferase / amino-acid N-acetyltransferase: MC45_04675.
- N-Acetyl-L-glutamate <=> N-Acetyl-L-glutamate 5-phosphate. ATP + N-Acetyl-L-glutamate <=> ADP + N-Acetyl-L-glutamate 5-phosphate (R02649, EC 2.7.2.8). Catalysed by acetylglutamate kinase: MC45_12160.
- Uroporphyrinogen I <=> Coproporphyrinogen I. Uroporphyrinogen I <=> Coproporphyrinogen I + 4 CO2 (R04972, EC 4.1.1.37). Catalysed by uroporphyrinogen decarboxylase: MC45_14550.
- Heme <=> Heme O. Heme + H2O + trans,trans-Farnesyl diphosphate <=> Heme O + Diphosphate (R07411, EC 2.5.1.141). Catalysed by heme o synthase: MC45_15360.
- Heme O <=> Heme A. Heme O + H2O + 2 Acceptor <=> Heme A + 2 Reduced acceptor (R07412, EC 1.17.99.9). Catalysed by heme a synthase: MC45_05560.
- Heme <=> Biliverdin-IX-delta. Heme + 3 Reduced acceptor + 3 Oxygen <=> Biliverdin-IX-delta + CO + Fe2+ + 3 Acceptor + 3 H2O (R11816, EC 1.14.99.58). Catalysed by heme oxygenase (biliverdin-IX-beta and delta-forming): MC45_16995.
- 3-Phospho-D-glycerate <=> 3-Phospho-D-glyceroyl phosphate. ATP + 3-Phospho-D-glycerate <=> ADP + 3-Phospho-D-glyceroyl phosphate (R01512, EC 2.7.2.3). Catalysed by phosphoglycerate kinase: pgk (MC45_05105).
- 3-Phospho-D-glycerate <=> 3-Phosphonooxypyruvate. 3-Phospho-D-glycerate + NAD+ <=> 3-Phosphonooxypyruvate + NADH + H+ (R01513, EC 1.1.1.95). Catalysed by D-3-phosphoglycerate dehydrogenase / 2-oxoglutarate reductase: MC45_10425.
- L-Serine <=> Pyruvate. L-Serine <=> Pyruvate + Ammonia (R00220, EC 4.3.1.17, 4.3.1.19). Catalysed by L-serine dehydratase: MC45_17735; threonine dehydratase: MC45_03730, MC45_11370.
- L-Serine <=> O-Phospho-L-serine. O-Phospho-L-serine + H2O <=> L-Serine + Orthophosphate (R00582, EC 3.1.3.3). Catalysed by phosphoserine phosphatase: MC45_08620.
- O-Phospho-L-serine <=> 3-Phosphonooxypyruvate. O-Phospho-L-serine + 2-Oxoglutarate <=> 3-Phosphonooxypyruvate + L-Glutamate (R04173, EC 2.6.1.52). Catalysed by phosphoserine aminotransferase: MC45_10430.
- L-Cystathionine <=> L-Homocysteine. L-Cystathionine + H2O <=> L-Homocysteine + Ammonia + Pyruvate (R01286, EC 4.4.1.13). Catalysed by cysteine-S-conjugate beta-lyase: MC45_08430.
- L-Homocysteine <=> L-Methionine. 5-Methyltetrahydrofolate + L-Homocysteine <=> Tetrahydrofolate + L-Methionine (R00946, EC 2.1.1.13). Catalysed by 5-methyltetrahydrofolate--homocysteine methyltransferase: MC45_11445, MC45_11455.
- 2-(2'-Methylthio)ethylmalic acid <=> 3-(2'-Methylthio)ethylmalic acid (R08620, EC 4.2.1.170). Catalysed by 3-isopropylmalate/(R)-2-methylmalate dehydratase large subunit: MC45_10610.
- 2-Oxo-5-methylthiopentanoic acid <=> Homomethionine. 2-Oxo-5-methylthiopentanoic acid + L-Amino acid <=> Homomethionine + 2-Oxo acid (R08622, EC 2.6.1.-). Catalysed by branched-chain amino acid aminotransferase: MC45_01955.
- 2-Phospho-D-glycerate <=> Phosphoenolpyruvate. 2-Phospho-D-glycerate <=> Phosphoenolpyruvate + H2O (R00658, EC 4.2.1.11). Catalysed by enolase 1/2/3: eno (MC45_06200).
- 2-Phospho-D-glycerate <=> 3-Phospho-D-glycerate (R01518, EC 5.4.2.11). Catalysed by 2,3-bisphosphoglycerate-dependent phosphoglycerate mutase: gpmA (MC45_14020).
- Ammonia <=> L-Glutamine. L-Glutamine + H2O <=> L-Glutamate + Ammonia (R00256, EC 3.5.1.2, 6.3.5.5). Catalysed by glutaminase: MC45_01025; carbamoyl-phosphate synthase large subunit: MC45_06235; carbamoyl-phosphate synthase small subunit: MC45_06245; phosphoribosylformylglycinamidine synthase subunit PurQ / glutaminase: MC45_11685.
- L-Proline <=> (S)-1-Pyrroline-5-carboxylate. L-Proline + NAD+ <=> (S)-1-Pyrroline-5-carboxylate + NADH + H+ (R01248, EC 1.5.1.2). Catalysed by pyrroline-5-carboxylate reductase: MC45_01945.
- L-Proline <=> (S)-1-Pyrroline-5-carboxylate. L-Proline + NADP+ <=> (S)-1-Pyrroline-5-carboxylate + NADPH + H+ (R01251, EC 1.5.1.2). Catalysed by pyrroline-5-carboxylate reductase: MC45_01945.
- L-Proline <=> (S)-1-Pyrroline-5-carboxylate. L-Proline + Quinone <=> (S)-1-Pyrroline-5-carboxylate + Hydroquinone (R01253, EC 1.5.5.2). Catalysed by RHH-type transcriptional regulator, proline utilization regulon repressor / proline dehydrogenase / delta 1-pyrroline-5-carboxylate dehydrogenase: MC45_06860.
- ATP + Glycerol <=> ADP + sn-Glycerol 3-phosphate (R00847, EC 2.7.1.30). Catalysed by glycerol kinase: MC45_02150.
- CDP-diacylglycerol <=> Phosphatidylserine. CDP-diacylglycerol + L-Serine <=> CMP + Phosphatidylserine (R01800, EC 2.7.8.8). Catalysed by CDP-diacylglycerol---serine O-phosphatidyltransferase: MC45_04185, MC45_06670.
- Phosphatidylserine <=> Phosphatidylethanolamine. Phosphatidylserine <=> Phosphatidylethanolamine + CO2 (R02055, EC 4.1.1.65). Catalysed by phosphatidylserine decarboxylase: MC45_04190, MC45_16785.
- Phosphatidate <=> CDP-diacylglycerol. CTP + Phosphatidate <=> Diphosphate + CDP-diacylglycerol (R01799, EC 2.7.7.41). Catalysed by phosphatidate cytidylyltransferase: MC45_04150.
- ADP <=> ATP. ATP + NDP <=> ADP + Nucleoside triphosphate (R00331, EC 2.7.4.6). Catalysed by nucleoside-diphosphate kinase: ndk (MC45_02980).
- L-Glutamate 5-semialdehyde <=> L-Glutamyl 5-phosphate. L-Glutamate 5-semialdehyde + Orthophosphate + NADP+ <=> L-Glutamyl 5-phosphate + NADPH + H+ (R03313, EC 1.2.1.41). Catalysed by glutamate-5-semialdehyde dehydrogenase: proA (MC45_15085).
- N-Acetyl-L-glutamate 5-semialdehyde <=> N-Acetyl-L-glutamate 5-phosphate. N-Acetyl-L-glutamate 5-semialdehyde + Orthophosphate + NADP+ <=> N-Acetyl-L-glutamate 5-phosphate + NADPH + H+ (R03443, EC 1.2.1.38). Catalysed by N-acetyl-gamma-glutamyl-phosphate reductase: MC45_04300.
- L-Ornithine <=> Putrescine. L-Ornithine <=> Putrescine + CO2 (R00670, EC 4.1.1.17). Catalysed by ornithine decarboxylase: MC45_03735.
- sn-Glycerol 3-phosphate <=> Glycerone phosphate. sn-Glycerol 3-phosphate + NAD+ <=> Glycerone phosphate + NADH + H+ (R00842, EC 1.1.1.94). Catalysed by glycerol-3-phosphate dehydrogenase (NAD(P)+): MC45_14100.

This pathway is Biosynthesis of secondary metabolites - Sphingomonas taxi.
KEGG pathway stax01110
